ATLASmodel_new (apachecolab/GEM-Generation-Pipeline): Reactions with no subsystem (part 300 of 453)
Organism: an organism or community that the file does not name
133845 reactions.

85906. R81551
   dCMP + 1-Alkyl-sn-glycero-3-phosphate <=> dCDP + 1-Alkyl-sn-glycerol

85907. R81766
   L-Sorbose + 1-Alkyl-sn-glycero-3-phosphate <=> 1-Alkyl-sn-glycerol + Fructose 1-phosphate(pyranose)

85908. R82446
   D-Gluconic acid + 1-Alkyl-sn-glycero-3-phosphate <=> 6-Phospho-D-gluconate + 1-Alkyl-sn-glycerol

85909. R82739
   L-Homoserine + 1-Alkyl-sn-glycero-3-phosphate <=> O-Phospho-L-homoserine + 1-Alkyl-sn-glycerol

85910. R82937
   N-Acetylneuraminate + 1-Alkyl-sn-glycero-3-phosphate <=> 1-Alkyl-sn-glycerol + N-Acetylneuraminate 9-phosphate

85911. R83366
   D-Ribulose + 1-Alkyl-sn-glycero-3-phosphate <=> 1-Alkyl-sn-glycerol + L-Xylulose 1-phosphate

85912. R83681
   Pyridoxine + 1-Alkyl-sn-glycero-3-phosphate <=> Pyridoxine phosphate + 1-Alkyl-sn-glycerol

85913. R83991
   Sphingosine + 1-Organyl-2-lyso-sn-glycero-3-phosphocholine <=> 1-Alkyl-sn-glycerol + Sphingosyl-phosphocholine

85914. R84095
   Sphingosine + 1-Alkyl-sn-glycero-3-phosphate <=> 1-Alkyl-sn-glycerol + Sphingosine 1-phosphate

85915. R84361
   D-Glucosamine + 1-Alkyl-sn-glycero-3-phosphate <=> D-Glucosamine 6-phosphate + 1-Alkyl-sn-glycerol

85916. R84564
   Deoxyguanosine + 1-Alkyl-sn-glycero-3-phosphate <=> dGMP + 1-Alkyl-sn-glycerol

85917. R84762
   Phosphatidylglycerol + 1-Alkyl-sn-glycero-3-phosphate <=> 1-Alkyl-sn-glycerol + Phosphatidylglycerophosphate

85918. R85110
   all-trans-Undecaprenyl phosphate + 1-Alkyl-sn-glycero-3-phosphate <=> 1-Alkyl-sn-glycerol + di-trans,poly-cis-Undecaprenyl diphosphate

85919. R85294
   5'-Phosphooligonucleotide + 1-Alkyl-sn-glycerol <=> 5'-Phospho-DNA + 1-Alkyl-sn-glycero-3-phosphate

85920. R85279
   5'-Phosphooligonucleotide + L-Histidinol <=> L-Histidinol phosphate + 5'-Phospho-DNA

85921. R85280
   5'-Phosphooligonucleotide + L-Rhamnulose <=> L-Fuculose 1-phosphate + 5'-Phospho-DNA

85922. R85281
   5'-Phosphooligonucleotide + Pantothenate <=> 5'-Phospho-DNA + D-4'-Phosphopantothenate

85923. R85282
   5'-Phosphooligonucleotide + Deoxycytidine <=> dCMP + 5'-Phospho-DNA

85924. R85283
   5'-Phosphooligonucleotide + 3'-Deoxydihydrostreptomycin 6-phosphate <=> 5'-Phospho-DNA + 3'-Deoxydihydrostreptomycin 3'alpha,6-bisphosphate

85925. R85285
   5'-Phosphooligonucleotide + Polyprenyl phosphate <=> Geranyl diphosphate + 5'-Phospho-DNA

85926. R85287
   5'-Phosphooligonucleotide + Orthophosphoric monoester <=> 5'-Phospho-DNA + Monoterpenyl diphosphate

85927. R85288
   5'-Phosphooligonucleotide + Geraniol <=> Polyprenyl phosphate + 5'-Phospho-DNA

85928. R85291
   5'-Phosphooligonucleotide + Phytol <=> 5'-Phospho-DNA + Phytyl phosphate

85929. R81297
   dCMP + Phytol <=> Deoxycytidine + Phytyl phosphate

85930. R84872
   6-Phospho-D-gluconate + Phytol <=> D-Gluconic acid + Phytyl phosphate

85931. R85385
   D-Glucosamine 6-phosphate + Phytyl phosphate <=> D-Glucosamine + Phytyl diphosphate

85932. R84263
   D-Glucosamine + 3'-UMP <=> Uridine + D-Glucosamine 6-phosphate

85933. R81433
   dCMP + 3'-UMP <=> Uridine + dCDP

85934. R81502
   dCMP + Uridine 2'-phosphate <=> Uridine + dCDP

85935. R81656
   L-Sorbose + 3'-UMP <=> Uridine + Fructose 1-phosphate(pyranose)

85936. R81720
   L-Sorbose + Uridine 2'-phosphate <=> Uridine + Fructose 1-phosphate(pyranose)

85937. R82223
   Riboflavin + 3'-UMP <=> FMN + Uridine

85938. R82256
   Riboflavin + Uridine 2'-phosphate <=> FMN + Uridine

85939. R82403
   D-Gluconic acid + Uridine 2'-phosphate <=> Uridine + 6-Phospho-D-gluconate

85940. R82548
   D-Glycerate + Uridine 2'-phosphate <=> 3-Phospho-D-glycerate + Uridine

85941. R82542
   D-Glycerate + 3'-Ribonucleotide <=> 3-Phospho-D-glycerate + Nucleoside

85942. R82544
   D-Glycerate + Dihydrostreptomycin 6,3''-bis-phosphate <=> 3-Phospho-D-glycerate + Dihydrostreptomycin 6-phosphate

85943. R81496
   dCMP + Dihydrostreptomycin 6,3''-bis-phosphate <=> dCDP + Dihydrostreptomycin 6-phosphate

85944. R81675
   L-Sorbose + Dihydrostreptomycin 6-phosphate <=> Dihydrostreptomycin + Fructose 1-phosphate(pyranose)

85945. R81648
   L-Sorbose + dUMP <=> Deoxyuridine + Fructose 1-phosphate(pyranose)

85946. R81649
   L-Sorbose + Sedoheptulose 1,7-bisphosphate <=> Fructose 1-phosphate(pyranose) + Sedoheptulose 1-phosphate

85947. R81650
   L-Sorbose + Sedoheptulose 1,7-bisphosphate <=> Fructose 1-phosphate(pyranose) + Sedoheptulose 7-phosphate

85948. R81654
   L-Sorbose + D-Mannitol 1-phosphate <=> Mannitol + Fructose 1-phosphate(pyranose)

85949. R78771
   Cellobiose + Melibiitol <=> Mannitol + Panose

85950. R78872
   Cellobiose + Lactitol dihydrate <=> Mannitol + Galactomannan

85951. R78873
   Cellobiose + Lactitol dihydrate <=> Mannitol + Panose

85952. R81270
   dCMP + Mannitol <=> D-Mannitol 1-phosphate + Deoxycytidine

85953. R81431
   dCMP + D-Mannitol 1-phosphate <=> Mannitol + dCDP

85954. R82203
   Isomaltose + Lactitol dihydrate <=> Mannitol + Isomaltotriose

85955. R82180
   Isomaltose + Melezitose <=> Sucrose + Isomaltotriose

85956. R82181
   Isomaltose + Sesamose <=> Isomaltotriose + 6F-alpha-D-Galactosylsucrose

85957. R82183
   Isomaltose + Linustatin <=> Linamarin + Isomaltotriose

85958. R78829
   Cellobiose + Linustatin <=> Galactomannan + Linamarin

85959. R78830
   Cellobiose + Linustatin <=> Panose + Linamarin

85960. R83768
   Pyridoxine + Linustatin <=> Linamarin + 5'-O-beta-D-Glucosylpyridoxine

85961. R84181
   Sphingosine + Linustatin <=> Linamarin + Psychosine

85962. R85170
   all-trans-Undecaprenyl phosphate + Linustatin <=> Linamarin + beta-D-Glucosyl-1-phosphoundecaprenol

85963. R87752
   Zeatin + Linustatin <=> Linamarin + O-beta-D-Glucosylzeatin

85964. R88731
   Mannitol + Linustatin <=> Linamarin + Melibiitol

85965. R89312
   Polysaccharide + Linamarin <=> Cellobiose + Linustatin

85966. R78690
   Cellobiose + D-Glucosyldihydrosphingosine <=> Panose + Sphinganine

85967. R78696
   Cellobiose + GA1 <=> Panose + GA2

85968. R78695
   Cellobiose + GA1 <=> Galactomannan + GA2

85969. R83678
   Pyridoxine + GA1 <=> 5'-O-beta-D-Glucosylpyridoxine + GA2

85970. R83582
   Pyridoxine + Panose <=> Cellobiose + 5'-O-beta-D-Glucosylpyridoxine

85971. R78698
   Cellobiose + (-)-Menthyl O-beta-D-glucoside <=> (-)-Menthol + Galactomannan

85972. R78699
   Cellobiose + (-)-Menthyl O-beta-D-glucoside <=> (-)-Menthol + Panose

85973. R83680
   Pyridoxine + (-)-Menthyl O-beta-D-glucoside <=> (-)-Menthol + 5'-O-beta-D-Glucosylpyridoxine

85974. R83584
   Pyridoxine + Galactomannan <=> Isomaltose + 5'-O-beta-D-Glucosylpyridoxine

85975. R82184
   Isomaltose + Neolinustatin <=> Isomaltotriose + Lotaustralin

85976. R82185
   Isomaltose + Amygdalin <=> Prunasin + Isomaltotriose

85977. R82186
   Isomaltose + Musennin <=> Isomaltotriose + Desglucomusennin

85978. R82187
   Isomaltose + Spinasaponin A <=> Isomaltotriose + Oleanoic acid 3-O-glucuronide

85979. R82188
   Isomaltose + Kalbreclasine <=> Isomaltotriose + Narciclasine

85980. R82189
   Isomaltose + Bougainvillein-r-I <=> Isomaltotriose + Betanin

85981. R82192
   Isomaltose + Decuroside III <=> Isomaltotriose + Nodakenin

85982. R82194
   Isomaltose + k-Strophanthoside <=> Isomaltotriose + k-Strophanthin-beta

85983. R78852
   Cellobiose + k-Strophanthoside <=> Galactomannan + k-Strophanthin-beta

85984. R78853
   Cellobiose + k-Strophanthoside <=> Panose + k-Strophanthin-beta

85985. R83780
   Pyridoxine + k-Strophanthoside <=> 5'-O-beta-D-Glucosylpyridoxine + k-Strophanthin-beta

85986. R84193
   Sphingosine + k-Strophanthoside <=> Psychosine + k-Strophanthin-beta

85987. R87766
   Zeatin + k-Strophanthoside <=> O-beta-D-Glucosylzeatin + k-Strophanthin-beta

85988. R88433
   Mannitol + k-Strophanthin-beta <=> Melibiitol + Cymarin

85989. R83729
   Pyridoxine + Melibiitol <=> Mannitol + 5'-O-beta-D-Glucosylpyridoxine

85990. R83585
   Pyridoxine + Galactomannan <=> Cellobiose + 5'-O-beta-D-Glucosylpyridoxine

85991. R78704
   Cellobiose + Isolychnose <=> Galactomannan + Melezitose

85992. R78706
   Cellobiose + Isolychnose <=> Panose + Melezitose

85993. R78823
   Cellobiose + Melezitose <=> Sucrose + Galactomannan

85994. R78725
   Cellobiose + alpha-D-Mannosylchitobiosyldiphosphodolichol <=> Galactomannan + N,N'-Diacetylchitobiosyldiphosphodolichol

85995. R78726
   Cellobiose + alpha-D-Mannosylchitobiosyldiphosphodolichol <=> Panose + N,N'-Diacetylchitobiosyldiphosphodolichol

85996. R83699
   Pyridoxine + alpha-D-Mannosylchitobiosyldiphosphodolichol <=> 5'-O-beta-D-Glucosylpyridoxine + N,N'-Diacetylchitobiosyldiphosphodolichol

85997. R83591
   Pyridoxine + O-D-Mannosylprotein <=> Tropomyosin + 5'-O-beta-D-Glucosylpyridoxine

85998. R83609
   Pyridoxine + Cellotetraose <=> Polysaccharide + 5'-O-beta-D-Glucosylpyridoxine

85999. R83613
   Pyridoxine + Palatinose <=> D-Fructose + 5'-O-beta-D-Glucosylpyridoxine

86000. R83620
   Pyridoxine + Glucomannan longer by one mannose unit <=> Glucomannan + 5'-O-beta-D-Glucosylpyridoxine

86001. R83753
   Pyridoxine + Cellopentaose <=> Glucomannan + 5'-O-beta-D-Glucosylpyridoxine

86002. R84166
   Sphingosine + Cellopentaose <=> Psychosine + Glucomannan

86003. R84057
   Sphingosine + alpha-D-Mannosyl-1,6-(N-acetyl-beta-D-glucosaminyl-1,2-alpha-D-mannosyl-1,3)-beta-D-mannosyl-R <=> Psychosine + N-Acetyl-beta-D-glucosaminyl-1,2-alpha-D-mannosyl-1,3-(R1)-beta-D-mannosyl-R2

86004. R84059
   Sphingosine + beta-D-Galactosyl-(1->4)-N-acetyl-beta-D-glucosaminyl-(1->3)-beta-D-galactosyl-(1->4)-beta-D-glucosyl-(1<->1)-ceramide <=> Psychosine + N-Acetyl-beta-D-glucosaminyl-(1->3)-beta-D-galactosyl-(1->4)-beta-D-glucosyl-(1<->1)-ceramide

86005. R84064
   Sphingosine + 6-alpha-Maltosylglucose <=> Isomaltose + Psychosine

86006. R84071
   Sphingosine + 3-alpha(S)-Strictosidine <=> Psychosine + Strictosidine aglycone

86007. R84088
   Sphingosine + D-Glucosyldihydrosphingosine <=> Sphinganine + Psychosine

86008. R84090
   Sphingosine + D-Galactosyl-(1->4)-beta-D-glucosyl-R <=> beta-D-Galactoside + Psychosine

86009. R84092
   Sphingosine + GA1 <=> Psychosine + GA2

86010. R84094
   Sphingosine + (-)-Menthyl O-beta-D-glucoside <=> (-)-Menthol + Psychosine

86011. R84098
   Sphingosine + Isolychnose <=> Raffinose + Psychosine

86012. R84099
   Sphingosine + Isolychnose <=> Psychosine + Melezitose

86013. R84107
   Sphingosine + beta-D-Glucosylpoly(ribitol phosphate) <=> Poly(ribitol phosphate) + Psychosine

86014. R84108
   Sphingosine + alpha-D-Glucosylpoly(glycerol phosphate) <=> Psychosine + (Glycerophosphate)n

86015. R84114
   Sphingosine + alpha-D-Mannosyl-1,3-(R1)-beta-D-mannosyl-R2 <=> beta-D-Galactoside + Psychosine

86016. R84115
   Sphingosine + alpha-D-Mannosylchitobiosyldiphosphodolichol <=> Psychosine + N,N'-Diacetylchitobiosyldiphosphodolichol

86017. R84119
   Sphingosine + 2-(alpha-D-Galactosyl)-sn-glycerol 3-phosphate <=> sn-Glycerol 3-phosphate + Psychosine

86018. R84126
   Sphingosine + alpha-Galactosyl-(1-6)-alpha-galactosyl-(1-6)-alpha-galactosyl-(1-6)-alpha-galactosyl-(1-6)-alpha-glucosyl-(1-2)-beta-fructose <=> Psychosine + Verbascose

86019. R84128
   Sphingosine + 5-O-(Indol-3-ylacetyl-myo-inositol) D-galactoside <=> Psychosine + Indole-3-acetyl-myo-inositol

86020. R84130
   Sphingosine + 1-(beta-D-Galactosyl)-2-(2-hydroxyacyl)sphingosine <=> Psychosine + 2-(2-Hydroxyacyl)sphingosine

86021. R84133
   Sphingosine + 1,2-D-Glucosyl-5-D-(galactosyloxy)-L-lysine-procollagen <=> Psychosine + 5-(D-Galactosyloxy)-L-lysine-procollagen

86022. R84134
   Sphingosine + 1,6-alpha-D-Mannosyl-1,6-alpha-D-mannosyloligosaccharide <=> Psychosine + 1,6-alpha-D-Mannosyloligosaccharide

86023. R84135
   Sphingosine + D-Galactosyl-(1->3)-beta-D-galactosyl-(1->4)-beta-D-glucosyl-R <=> Psychosine + D-Galactosyl-(1->4)-beta-D-glucosyl-R

86024. R84139
   Sphingosine + beta-D-Galactosyl-beta-1,4-N-acetyl-D-glucosaminylglycopeptide <=> Glycopeptide + Psychosine

86025. R84141
   Sphingosine + alpha-D-Galactosyl-1,3-beta-D-galactosyl-1,4-N-acetyl-D-glucosamine <=> N-Acetyllactosamine + Psychosine

86026. R84142
   Sphingosine + alpha-D-Galactosyl-1,3-beta-D-galactosyl-1,4-N-acetyl-D-glucosaminyl-R <=> beta-D-Galactosyl-(1->4)-beta-N-acetyl-D-glucosaminyl-R + Psychosine

86027. R84143
   Sphingosine + alpha-D-Galactosyl-(1,3)-[alpha-L-fucosyl-(1,2)]-D-galactoside <=> Psychosine + alpha-L-Fucosyl-1,2-beta-D-galactoside

86028. R84144
   Sphingosine + Melibiitol <=> Mannitol + Psychosine

86029. R84148
   Sphingosine + Gal-alpha1->3(Fuc-alpha1->2)Gal-beta1->3GlcNAc-beta1->3LacCer <=> Psychosine + Fuc-alpha1->2Gal-beta1->3GlcNAc-beta1->3Gal-beta1->4Glc-beta1-1'Cer

86030. R84151
   Sphingosine + alpha-D-Mannosyl-beta-D-mannosyl-diacetylchitobiosyldiphosphodolichol <=> Psychosine + alpha-D-Mannosylchitobiosyldiphosphodolichol

86031. R84155
   Sphingosine + Umbelliferose <=> Sucrose + Psychosine

86032. R84157
   Sphingosine + Trigalactosyl-diacylglycerol <=> Psychosine + Digalactosyl-diacylglycerol

86033. R84158
   Sphingosine + Digalactosyl-diacylglycerol <=> Psychosine + 1,2-Diacyl-3-beta-D-galactosyl-sn-glycerol

86034. R84161
   Sphingosine + GD1b <=> Psychosine + GD2

86035. R84167
   Sphingosine + alpha-Kojibiosyldiacylglycerol <=> Psychosine + 1,2-Diacyl-3-beta-D-galactosyl-sn-glycerol

86036. R84170
   Sphingosine + 1-alpha-D-{(1,4)-alpha-D-Glucosyl}(n-1)-alpha-D-glucopyranoside <=> alpha,alpha-Trehalose + Psychosine

86037. R84171
   Sphingosine + 1-alpha-D-{(1,4)-alpha-D-Glucosyl}(n-1)-alpha-D-glucopyranoside <=> Cellobiose + Psychosine

86038. R84174
   Sphingosine + Lactulose <=> D-Fructose + Psychosine

86039. R84175
   Sphingosine + Gracillin <=> Psychosine + Yamogenin 3-O-neohesperidoside

86040. R84176
   Sphingosine + Parillin <=> Psychosine + Sarsasapogenin 3-O-4G-rhamnosylsophoroside

86041. R84178
   Sphingosine + Melezitose <=> Sucrose + Psychosine

86042. R84179
   Sphingosine + Sesamose <=> Psychosine + 6F-alpha-D-Galactosylsucrose

86043. R84180
   Sphingosine + Sophorose <=> D-Glucose + Psychosine

86044. R84182
   Sphingosine + Neolinustatin <=> Psychosine + Lotaustralin

86045. R84183
   Sphingosine + Amygdalin <=> Prunasin + Psychosine

86046. R84184
   Sphingosine + Musennin <=> Psychosine + Desglucomusennin

86047. R84185
   Sphingosine + Spinasaponin A <=> Psychosine + Oleanoic acid 3-O-glucuronide

86048. R84187
   Sphingosine + Kalbreclasine <=> Psychosine + Narciclasine

86049. R84188
   Sphingosine + Bougainvillein-r-I <=> Psychosine + Betanin

86050. R84190
   Sphingosine + Cyanidin 3-O-(6''-glucosyl-2''-xylosylgalactoside) <=> Psychosine + Cyanidin 3-O-(beta-D-xylosyl-(1->2)-beta-D-galactoside)

86051. R84191
   Sphingosine + Decuroside III <=> Psychosine + Nodakenin

86052. R84194
   Sphingosine + Avenacoside B <=> Psychosine + Avenacoside A

86053. R84195
   Sphingosine + Deltonin <=> Psychosine + Yamogenin 3-O-neohesperidoside

86054. R84196
   Sphingosine + Vernoflexuoside <=> Psychosine + Zaluzanin C

86055. R84198
   Sphingosine + Geniposide <=> Psychosine + Genipin

86056. R84199
   Sphingosine + Echinacoside <=> Psychosine + Verbascoside

86057. R84204
   Sphingosine + Lactitol dihydrate <=> Mannitol + Psychosine

86058. R84212
   Sphingosine + 2-(alpha-D-Mannosyl)-3-phosphoglycerate <=> 3-Phospho-D-glycerate + Psychosine

86059. R84215
   Sphingosine + 8-Epiiridodial glucoside <=> Psychosine + cis-trans-Nepetalactol

86060. R84218
   Sphingosine + Quercetin 3-O-beta-D-glucosyl-(1->2)-beta-D-glucoside <=> Psychosine + Quercetin 3-O-glucoside

86061. R84219
   Sphingosine + Quercetin 3-O-beta-D-glucosyl-(1->2)-beta-D-glucosyl-(1->2)-beta-D-glucoside <=> Psychosine + Quercetin 3-O-beta-D-glucosyl-(1->2)-beta-D-glucoside

86062. R78892
   Cellobiose + Quercetin 3-O-beta-D-glucosyl-(1->2)-beta-D-glucosyl-(1->2)-beta-D-glucoside <=> Galactomannan + Quercetin 3-O-beta-D-glucosyl-(1->2)-beta-D-glucoside

86063. R78893
   Cellobiose + Quercetin 3-O-beta-D-glucosyl-(1->2)-beta-D-glucosyl-(1->2)-beta-D-glucoside <=> Panose + Quercetin 3-O-beta-D-glucosyl-(1->2)-beta-D-glucoside

86064. R82209
   Isomaltose + Quercetin 3-O-beta-D-glucosyl-(1->2)-beta-D-glucosyl-(1->2)-beta-D-glucoside <=> Isomaltotriose + Quercetin 3-O-beta-D-glucosyl-(1->2)-beta-D-glucoside

86065. R83804
   Pyridoxine + Quercetin 3-O-beta-D-glucosyl-(1->2)-beta-D-glucoside <=> 5'-O-beta-D-Glucosylpyridoxine + Quercetin 3-O-glucoside

86066. R83622
   Pyridoxine + Isomaltotriose <=> Isomaltose + 5'-O-beta-D-Glucosylpyridoxine

86067. R82195
   Isomaltose + Avenacoside B <=> Isomaltotriose + Avenacoside A

86068. R82196
   Isomaltose + Deltonin <=> Isomaltotriose + Yamogenin 3-O-neohesperidoside

86069. R82197
   Isomaltose + Vernoflexuoside <=> Isomaltotriose + Zaluzanin C

86070. R82199
   Isomaltose + Geniposide <=> Isomaltotriose + Genipin

86071. R82200
   Isomaltose + Echinacoside <=> Isomaltotriose + Verbascoside

86072. R82207
   Isomaltose + 8-Epiiridodial glucoside <=> Isomaltotriose + cis-trans-Nepetalactol

86073. R82772
   L-Homoserine + Trigalactosyl-diacylglycerol <=> Isomaltotriose + Diacylglycerylhomoserine

86074. R82725
   L-Homoserine + 1,2-Diacyl-3-beta-D-galactosyl-sn-glycerol <=> D-Glucose + Diacylglycerylhomoserine

86075. R82773
   L-Homoserine + Digalactosyl-diacylglycerol <=> Isomaltose + Diacylglycerylhomoserine

86076. R82779
   L-Homoserine + alpha-Kojibiosyldiacylglycerol <=> Sophorose + Diacylglycerylhomoserine

86077. R84900
   Ethanolamine phosphate + Diacylglycerylhomoserine <=> L-Homoserine + Phosphatidylethanolamine

86078. R81444
   dCMP + O-Phospho-L-homoserine <=> L-Homoserine + dCDP

86079. R81666
   L-Sorbose + O-Phospho-L-homoserine <=> L-Homoserine + Fructose 1-phosphate(pyranose)

86080. R82603
   L-Homoserine + (9S,10S)-10-Hydroxy-9-(phosphonooxy)octadecanoate <=> O-Phospho-L-homoserine + (9R,10R)-Dihydroxyoctadecanoic acid

86081. R82802
   N-Acetylneuraminate + (9S,10S)-10-Hydroxy-9-(phosphonooxy)octadecanoate <=> N-Acetylneuraminate 9-phosphate + (9R,10R)-Dihydroxyoctadecanoic acid

86082. R82473
   D-Gluconic acid + N-Acetylneuraminate 9-phosphate <=> N-Acetylneuraminate + 6-Phospho-D-gluconate

86083. R82766
   L-Homoserine + N-Acetylneuraminate 9-phosphate <=> N-Acetylneuraminate + O-Phospho-L-homoserine

86084. R82809
   N-Acetylneuraminate + 2-O-(6-Phospho-alpha-mannosyl)-D-glycerate <=> N-Acetylneuraminate 9-phosphate + 2(alpha-D-Mannosyl)-D-glycerate

86085. R82817
   N-Acetylneuraminate + Phospho-anandamide <=> N-Acetylneuraminate 9-phosphate + Anandamide

86086. R82818
   N-Acetylneuraminate + alpha-Maltose 1-phosphate <=> Cellobiose + N-Acetylneuraminate 9-phosphate

86087. R78705
   Cellobiose + Isolychnose <=> Raffinose + Panose

86088. R83684
   Pyridoxine + Isolychnose <=> Raffinose + 5'-O-beta-D-Glucosylpyridoxine

86089. R83630
   Pyridoxine + tRNA(Asp)-O-5''-beta-D-mannosylqueuosine <=> tRNA(Asp)-queuosine + 5'-O-beta-D-Glucosylpyridoxine

86090. R87686
   Zeatin + tRNA(Asp)-O-5''-beta-D-mannosylqueuosine <=> tRNA(Asp)-queuosine + O-beta-D-Glucosylzeatin

86091. R88601
   Mannitol + tRNA(Asp)-O-5''-beta-D-mannosylqueuosine <=> tRNA(Asp)-queuosine + Melibiitol

86092. R89398
   Polysaccharide + tRNA(Asp)-O-5''-beta-D-mannosylqueuosine <=> Glycogen + tRNA(Asp)-queuosine

86093. R83841
   Amylopectin + 1,2-Diacyl-3-beta-D-galactosyl-sn-glycerol <=> Glycogen + Digalactosyl-diacylglycerol

86094. R83842
   Amylopectin + 2-(2-Hydroxyacyl)sphingosine <=> Glycogen + 1-(beta-D-Galactosyl)-2-(2-hydroxyacyl)sphingosine

86095. R83843
   Amylopectin + 6F-alpha-D-Galactosylsucrose <=> Glycogen + Sesamose

86096. R83846
   Amylopectin + N-Acetyl-beta-D-glucosaminyl-1,2-alpha-D-mannosyl-1,3-(R1)-beta-D-mannosyl-R2 <=> Glycogen + alpha-D-Mannosyl-1,6-(N-acetyl-beta-D-glucosaminyl-1,2-alpha-D-mannosyl-1,3)-beta-D-mannosyl-R

86097. R83847
   Amylopectin + Verbascose <=> Glycogen + alpha-Galactosyl-(1-6)-alpha-galactosyl-(1-6)-alpha-galactosyl-(1-6)-alpha-galactosyl-(1-6)-alpha-glucosyl-(1-2)-beta-fructose

86098. R83849
   Amylopectin + Sarsasapogenin 3-O-4G-rhamnosylsophoroside <=> Glycogen + Parillin

86099. R83850
   Amylopectin + Melezitose <=> Glycogen + Isolychnose

86100. R83851
   Amylopectin + Lotaustralin <=> Glycogen + Neolinustatin

86101. R83852
   Amylopectin + Geniposide <=> Glycogen + Genipin 1-beta-gentiobioside

86102. R88453
   Mannitol + Genipin 1-beta-gentiobioside <=> Melibiitol + Geniposide

86103. R85144
   all-trans-Undecaprenyl phosphate + Melibiitol <=> Mannitol + beta-D-Glucosyl-1-phosphoundecaprenol

86104. R84945
   all-trans-Undecaprenyl phosphate + beta-D-Gentiobiosyl crocetin <=> beta-D-Glucosyl-1-phosphoundecaprenol + beta-D-Glucosyl crocetin

86105. R87619
   Zeatin + beta-D-Gentiobiosyl crocetin <=> O-beta-D-Glucosylzeatin + beta-D-Glucosyl crocetin

86106. R88475
   Mannitol + beta-D-Gentiobiosyl crocetin <=> Melibiitol + beta-D-Glucosyl crocetin

86107. R89291
   Polysaccharide + beta-D-Glucosyl crocetin <=> Cellobiose + beta-D-Gentiobiosyl crocetin

86108. R90789
   Raffinose + beta-D-Gentiobiosyl crocetin <=> Stachyose + beta-D-Glucosyl crocetin

86109. R87730
   Zeatin + Verbascose <=> Stachyose + O-beta-D-Glucosylzeatin

86110. R88548
   Mannitol + Stachyose <=> Raffinose + Melibiitol

86111. R87725
   Zeatin + Melibiitol <=> Mannitol + O-beta-D-Glucosylzeatin

86112. R87616
   Zeatin + Melibiulose <=> Sorbose + O-beta-D-Glucosylzeatin

86113. R87617
   Zeatin + Turanose <=> Sorbose + O-beta-D-Glucosylzeatin

86114. R87923
   Thiamine + Sorbose 1-phosphate <=> Thiamin monophosphate + Sorbose

86115. R88122
   Xylitol + Sorbose 1-phosphate <=> D-Ribitol 5-phosphate + Sorbose

86116. R88470
   Mannitol + Maltulose <=> Sorbose + Melibiitol

86117. R88471
   Mannitol + Melibiulose <=> Sorbose + Melibiitol

86118. R88472
   Mannitol + Turanose <=> Sorbose + Melibiitol

86119. R88604
   Mannitol + Sorbose 1-phosphate <=> D-Mannitol 1-phosphate + Sorbose

86120. R88969
   Phosphatidate + Sorbose 1-phosphate <=> Sorbose + 1,2-Diacyl-sn-glycerol 3-diphosphate

86121. R89188
   (R)-Mevalonate + Sorbose 1-phosphate <=> (R)-5-Phosphomevalonate + Sorbose

86122. R89311
   Polysaccharide + Sorbose <=> Cellobiose + Melibiulose

86123. R90783
   Raffinose + Melibiulose <=> Sorbose + Stachyose

86124. R89354
   Polysaccharide + Maltulose <=> Glycogen + Sorbose

86125. R89355
   Polysaccharide + Turanose <=> Glycogen + Sorbose

86126. R89579
   Double-stranded DNA + Sorbose 1-phosphate <=> DNA + Sorbose + 5'-Phospho-DNA

86127. R89836
   Sedoheptulose 1,7-bisphosphate + Sorbose <=> Sorbose 1-phosphate + Sedoheptulose 1-phosphate

86128. R89837
   Sedoheptulose 1,7-bisphosphate + Sorbose <=> Sorbose 1-phosphate + Sedoheptulose 7-phosphate

86129. R90095
   trans,trans-Farnesyl diphosphate + Sorbose 1-phosphate <=> Sorbose + Farnesyl triphosphate

86130. R90333
   NDP + Sorbose 1-phosphate <=> Nucleoside triphosphate + Sorbose

86131. R90505
   Nicotinamide D-ribonucleotide + Sorbose <=> Sorbose 1-phosphate + Nicotinamide-beta-riboside

86132. R91160
   Erythritol + Sorbose 1-phosphate <=> Sorbose + D-Erythritol 4-phosphate

86133. R90781
   Raffinose + Maltulose <=> Sorbose + Stachyose

86134. R90782
   Raffinose + Maltulose <=> Sorbose + Lychnose

86135. R90784
   Raffinose + Melibiulose <=> Sorbose + Lychnose

86136. R90785
   Raffinose + Turanose <=> Sorbose + Stachyose

86137. R90786
   Raffinose + Turanose <=> Sorbose + Lychnose

86138. R91355
   (R)-Pantoate + Sorbose 1-phosphate <=> Sorbose + (R)-4-Phosphopantoate

86139. R91661
   Pyridoxamine + Sorbose 1-phosphate <=> Pyridoxamine phosphate + Sorbose

86140. R91971
   D-Glyceraldehyde + Sorbose 1-phosphate <=> D-Glyceraldehyde 3-phosphate + Sorbose

86141. R91915
   D-Glyceraldehyde + D-Ribose 1,5-bisphosphate <=> D-Glyceraldehyde 3-phosphate + alpha-D-Ribose 1-phosphate

86142. R91916
   D-Glyceraldehyde + 1-Guanidino-1-deoxy-scyllo-inositol 4-phosphate <=> D-Glyceraldehyde 3-phosphate + 1-Guanidino-1-deoxy-scyllo-inositol

86143. R91918
   D-Glyceraldehyde + Dihydrostreptomycin 6-phosphate <=> D-Glyceraldehyde 3-phosphate + Dihydrostreptomycin

86144. R91919
   D-Glyceraldehyde + alpha-D-Glucose 1,6-bisphosphate <=> D-Glucose 6-phosphate + D-Glyceraldehyde 3-phosphate

86145. R91921
   D-Glyceraldehyde + O-Phospho-L-serine <=> L-Serine + D-Glyceraldehyde 3-phosphate

86146. R91922
   D-Glyceraldehyde + 2,3-Bisphospho-D-glycerate <=> D-Glyceraldehyde 3-phosphate + 3-Phospho-D-glycerate

86147. R91923
   D-Glyceraldehyde + 2,3-Bisphospho-D-glycerate <=> D-Glyceraldehyde 3-phosphate + 2-Phospho-D-glycerate

86148. R91925
   D-Glyceraldehyde + Dihydrostreptomycin 3'alpha,6-bisphosphate <=> D-Glyceraldehyde 3-phosphate + Dihydrostreptomycin 3'alpha-phosphate

86149. R91927
   D-Glyceraldehyde + 1D-myo-Inositol 1,3,4,5,6-pentakisphosphate <=> D-Glyceraldehyde 3-phosphate + 1D-myo-Inositol 1,3,4,5-tetrakisphosphate

86150. R84285
   D-Glucosamine + 1D-myo-Inositol 1,3,4,5,6-pentakisphosphate <=> D-Glucosamine 6-phosphate + 1D-myo-Inositol 1,3,4,5-tetrakisphosphate

86151. R84485
   Deoxyguanosine + 1D-myo-Inositol 1,3,4,5,6-pentakisphosphate <=> dGMP + 1D-myo-Inositol 1,3,4,5-tetrakisphosphate

86152. R84684
   Phosphatidylglycerol + 1D-myo-Inositol 1,3,4,5,6-pentakisphosphate <=> 1D-myo-Inositol 1,3,4,5-tetrakisphosphate + Phosphatidylglycerophosphate

86153. R85010
   all-trans-Undecaprenyl phosphate + 1D-myo-Inositol 1,3,4,5,6-pentakisphosphate <=> 1D-myo-Inositol 1,3,4,5-tetrakisphosphate + di-trans,poly-cis-Undecaprenyl diphosphate

86154. R85966
   dAMP + 1D-myo-Inositol 1,3,4,5,6-pentakisphosphate <=> dADP + 1D-myo-Inositol 1,3,4,5-tetrakisphosphate

86155. R85987
   dAMP + 1D-myo-Inositol 1,3,4,5-tetrakisphosphate <=> dADP + 1D-myo-Inositol 1,3,4-trisphosphate

86156. R85120
   all-trans-Undecaprenyl phosphate + 1D-myo-Inositol 1,3,4,6-tetrakisphosphate <=> 1D-myo-Inositol 1,3,4-trisphosphate + di-trans,poly-cis-Undecaprenyl diphosphate

86157. R85972
   dAMP + 1D-myo-Inositol 3,4,5,6-tetrakisphosphate <=> dADP + 1D-myo-Inositol 1,3,4-trisphosphate

86158. R86063
   dAMP + 1D-myo-Inositol 1,3,4,6-tetrakisphosphate <=> dADP + 1D-myo-Inositol 1,3,4-trisphosphate

86159. R86216
   dGDP + 1D-myo-Inositol 3,4,5,6-tetrakisphosphate <=> dGTP + 1D-myo-Inositol 1,3,4-trisphosphate

86160. R86230
   dGDP + 1D-myo-Inositol 1,3,4,5-tetrakisphosphate <=> dGTP + 1D-myo-Inositol 1,3,4-trisphosphate

86161. R86235
   dGDP + 1D-myo-Inositol 1,3,4-trisphosphate <=> dGTP + D-myo-Inositol 1,3-bisphosphate

86162. R85387
   D-Glucosamine 6-phosphate + dGDP <=> dGTP + D-Glucosamine

86163. R85480
   D-Fructose 1,6-bisphosphate + dGDP <=> dGTP + D-Fructose 1-phosphate

86164. R85735
   dAMP + dGDP <=> dGTP + Deoxyadenosine

86165. R86118
   dGDP + dGMP <=> dGTP + Deoxyguanosine

86166. R86144
   dGDP + 3-Dehydro-L-gulonate 6-phosphate <=> dGTP + 3-Dehydro-L-gulonate

86167. R86145
   dGDP + trans-Zeatin riboside monophosphate <=> dGTP + trans-Zeatin riboside

86168. R85461
   D-Fructose 1,6-bisphosphate + trans-Zeatin riboside <=> D-Fructose 1-phosphate + trans-Zeatin riboside monophosphate

86169. R85716
   dAMP + trans-Zeatin riboside <=> Deoxyadenosine + trans-Zeatin riboside monophosphate

86170. R85887
   dAMP + trans-Zeatin riboside monophosphate <=> dADP + trans-Zeatin riboside

86171. R86429
   dGMP + trans-Zeatin riboside diphosphate <=> dGTP + trans-Zeatin riboside

86172. R86430
   dGMP + trans-Zeatin riboside monophosphate <=> dGDP + trans-Zeatin riboside

86173. R86685
   dTDP + trans-Zeatin riboside monophosphate <=> dTTP + trans-Zeatin riboside

86174. R86966
   dTMP + trans-Zeatin riboside diphosphate <=> dTTP + trans-Zeatin riboside

86175. R86967
   dTMP + trans-Zeatin riboside monophosphate <=> dTDP + trans-Zeatin riboside

86176. R87197
   dUMP + trans-Zeatin riboside <=> Deoxyuridine + trans-Zeatin riboside monophosphate

86177. R86348
   dGMP + trans-Zeatin riboside monophosphate <=> Deoxyguanosine + trans-Zeatin riboside diphosphate

86178. R86887
   dTMP + trans-Zeatin riboside monophosphate <=> Thymidine + trans-Zeatin riboside diphosphate

86179. R87196
   dUMP + trans-Zeatin riboside monophosphate <=> Deoxyuridine + trans-Zeatin riboside diphosphate

86180. R87361
   dUMP + trans-Zeatin riboside diphosphate <=> dUTP + trans-Zeatin riboside

86181. R87791
   Thiamine + trans-Zeatin riboside diphosphate <=> Thiamin diphosphate + trans-Zeatin riboside

86182. R87792
   Thiamine + trans-Zeatin riboside monophosphate <=> Thiamin monophosphate + trans-Zeatin riboside

86183. R88025
   Xylitol + trans-Zeatin riboside monophosphate <=> D-Ribitol 5-phosphate + trans-Zeatin riboside

86184. R88211
   Dolichol + trans-Zeatin riboside diphosphate <=> Dolichyl diphosphate + trans-Zeatin riboside

86185. R88431
   Mannitol + trans-Zeatin riboside monophosphate <=> D-Mannitol 1-phosphate + trans-Zeatin riboside

86186. R88861
   Phosphatidate + trans-Zeatin riboside monophosphate <=> trans-Zeatin riboside + 1,2-Diacyl-sn-glycerol 3-diphosphate

86187. R89067
   (R)-Mevalonate + trans-Zeatin riboside monophosphate <=> (R)-5-Phosphomevalonate + trans-Zeatin riboside

86188. R89473
   Double-stranded DNA + trans-Zeatin riboside monophosphate <=> DNA + 5'-Phospho-DNA + trans-Zeatin riboside

86189. R89684
   Sedoheptulose 1,7-bisphosphate + trans-Zeatin riboside <=> Sedoheptulose 1-phosphate + trans-Zeatin riboside monophosphate

86190. R88785
   Phosphatidate + trans-Zeatin riboside monophosphate <=> Diacylglycerol + trans-Zeatin riboside diphosphate

86191. R88784
   Phosphatidate + trans-Zeatin riboside diphosphate <=> Diacylglycerol + trans-Zeatin riboside triphosphate

86192. R89680
   Sedoheptulose 1,7-bisphosphate + trans-Zeatin riboside diphosphate <=> Sedoheptulose 1-phosphate + trans-Zeatin riboside triphosphate

86193. R89681
   Sedoheptulose 1,7-bisphosphate + trans-Zeatin riboside diphosphate <=> Sedoheptulose 7-phosphate + trans-Zeatin riboside triphosphate

86194. R90189
   NDP + trans-Zeatin riboside monophosphate <=> Nucleoside + trans-Zeatin riboside triphosphate

86195. R90429
   Nicotinamide D-ribonucleotide + trans-Zeatin riboside diphosphate <=> Nicotinamide-beta-riboside + trans-Zeatin riboside triphosphate

86196. R90584
   dCTP + trans-Zeatin riboside <=> Deoxycytidine + trans-Zeatin riboside triphosphate

86197. R90594
   dUTP + trans-Zeatin riboside <=> Deoxyuridine + trans-Zeatin riboside triphosphate

86198. R93073
   Deoxyribonucleotide + trans-Zeatin riboside diphosphate <=> Deoxynucleoside + trans-Zeatin riboside triphosphate

86199. R93668
   alpha-D-Ribose 1-phosphate + trans-Zeatin riboside diphosphate <=> D-Ribose + trans-Zeatin riboside triphosphate

86200. R92797
   beta-D-Galactoside + alpha-D-Ribose 1-phosphate <=> D-Ribose + 6-Phospho-beta-D-galactoside

86201. R93251
   Deoxyribonucleotide + alpha-D-Ribose 1-phosphate <=> D-Ribose + Deoxynucleoside diphosphate

86202. R93262
   Deoxyribonucleotide + D-Ribose 5-diphosphate <=> D-Ribose + Deoxynucleoside triphosphate

86203. R93518
   3-Dehydro-L-gulonate + alpha-D-Ribose 1-phosphate <=> D-Ribose + 3-Dehydro-L-gulonate 6-phosphate

86204. R83424
   Pyridoxine + 3-Dehydro-L-gulonate 6-phosphate <=> 3-Dehydro-L-gulonate + Pyridoxine phosphate

86205. R84623
   Phosphatidylglycerol + 3-Dehydro-L-gulonate 6-phosphate <=> 3-Dehydro-L-gulonate + Phosphatidylglycerophosphate

86206. R82445
   D-Gluconic acid + Phosphatidylglycerophosphate <=> Phosphatidylglycerol + 6-Phospho-D-gluconate

86207. R82738
   L-Homoserine + Phosphatidylglycerophosphate <=> Phosphatidylglycerol + O-Phospho-L-homoserine

86208. R82936
   N-Acetylneuraminate + Phosphatidylglycerophosphate <=> Phosphatidylglycerol + N-Acetylneuraminate 9-phosphate

86209. R83365
   D-Ribulose + Phosphatidylglycerophosphate <=> Phosphatidylglycerol + L-Xylulose 1-phosphate

86210. R83679
   Pyridoxine + Phosphatidylglycerophosphate <=> Phosphatidylglycerol + Pyridoxine phosphate

86211. R84093
   Sphingosine + Phosphatidylglycerophosphate <=> Phosphatidylglycerol + Sphingosine 1-phosphate

86212. R84360
   D-Glucosamine + Phosphatidylglycerophosphate <=> Phosphatidylglycerol + D-Glucosamine 6-phosphate

86213. R84563
   Deoxyguanosine + Phosphatidylglycerophosphate <=> Phosphatidylglycerol + dGMP

86214. R84625
   Phosphatidylglycerol + (9S,10S)-10-Hydroxy-9-(phosphonooxy)octadecanoate <=> Phosphatidylglycerophosphate + (9R,10R)-Dihydroxyoctadecanoic acid

86215. R84632
   Phosphatidylglycerol + 2-O-(6-Phospho-alpha-mannosyl)-D-glycerate <=> Phosphatidylglycerophosphate + 2(alpha-D-Mannosyl)-D-glycerate

86216. R84636
   Phosphatidylglycerol + 4-O-Phospho-alpha-Kdo-(2->6)-lipid IVA <=> Phosphatidylglycerophosphate + 3-Deoxy-D-manno-octulosonyl-lipid IV(A)

86217. R84639
   Phosphatidylglycerol + 3-Dehydro-D-glucose 6-phosphate <=> Phosphatidylglycerophosphate + 3-Keto-beta-D-galactose

86218. R84640
   Phosphatidylglycerol + Phospho-anandamide <=> Phosphatidylglycerophosphate + Anandamide

86219. R84641
   Phosphatidylglycerol + alpha-Maltose 1-phosphate <=> Cellobiose + Phosphatidylglycerophosphate

86220. R78730
   Cellobiose + 2-(alpha-D-Galactosyl)-sn-glycerol 3-phosphate <=> sn-Glycerol 3-phosphate + Galactomannan

86221. R78742
   Cellobiose + 5-O-(Indol-3-ylacetyl-myo-inositol) D-galactoside <=> Galactomannan + Indole-3-acetyl-myo-inositol

86222. R78743
   Cellobiose + 5-O-(Indol-3-ylacetyl-myo-inositol) D-galactoside <=> Panose + Indole-3-acetyl-myo-inositol

86223. R83712
   Pyridoxine + 5-O-(Indol-3-ylacetyl-myo-inositol) D-galactoside <=> Indole-3-acetyl-myo-inositol + 5'-O-beta-D-Glucosylpyridoxine

86224. R87712
   Zeatin + 5-O-(Indol-3-ylacetyl-myo-inositol) D-galactoside <=> O-beta-D-Glucosylzeatin + Indole-3-acetyl-myo-inositol

86225. R87620
   Zeatin + beta-D-Galactosyl-(1->4)-L-rhamnose <=> L-Rhamnose + O-beta-D-Glucosylzeatin

86226. R87621
   Zeatin + D-Man-alpha-(1->3)-D-Glc-beta-(1->4)-D-Glc-alpha-1-diphospho-ditrans,octacis-undecaprenol <=> O-beta-D-Glucosylzeatin + D-Glc-beta-(1->4)-Glc-alpha-1-diphospho-ditrans,octacis-undecaprenol

86227. R87623
   Zeatin + D-Glc-beta-(1->4)-Glc-alpha-1-diphospho-ditrans,octacis-undecaprenol <=> O-beta-D-Glucosylzeatin + alpha-D-Galactosyl-diphosphoundecaprenol

86228. R87622
   Zeatin + 2-O-[2-O-(alpha-D-Mannopyranosyl)-alpha-D-glucopyranosyl]-3-phospho-D-glycerate <=> O-beta-D-Glucosylzeatin + 2-(alpha-D-Mannosyl)-3-phosphoglycerate

86229. R87624
   Zeatin + D-Man-beta-(1->4)-GlcA-beta-(1->2)-D-Man-alpha-(1->3)-D-Glc-beta-(1->4)-D-Glc-alpha-1-diphospho-ditrans,octacis-undecaprenol <=> O-beta-D-Glucosylzeatin + D-GlcA-beta-(1->2)-D-Man-alpha-(1->3)-D-Glc-beta-(1->4)-D-Glc-alpha-1-diphospho-ditrans,octacis-undecaprenol

86230. R88483
   Mannitol + D-Man-beta-(1->4)-GlcA-beta-(1->2)-D-Man-alpha-(1->3)-D-Glc-beta-(1->4)-D-Glc-alpha-1-diphospho-ditrans,octacis-undecaprenol <=> Melibiitol + D-GlcA-beta-(1->2)-D-Man-alpha-(1->3)-D-Glc-beta-(1->4)-D-Glc-alpha-1-diphospho-ditrans,octacis-undecaprenol

86231. R89361
   Polysaccharide + D-Man-beta-(1->4)-GlcA-beta-(1->2)-D-Man-alpha-(1->3)-D-Glc-beta-(1->4)-D-Glc-alpha-1-diphospho-ditrans,octacis-undecaprenol <=> Glycogen + D-GlcA-beta-(1->2)-D-Man-alpha-(1->3)-D-Glc-beta-(1->4)-D-Glc-alpha-1-diphospho-ditrans,octacis-undecaprenol

86232. R90799
   Raffinose + D-Man-beta-(1->4)-GlcA-beta-(1->2)-D-Man-alpha-(1->3)-D-Glc-beta-(1->4)-D-Glc-alpha-1-diphospho-ditrans,octacis-undecaprenol <=> Stachyose + D-GlcA-beta-(1->2)-D-Man-alpha-(1->3)-D-Glc-beta-(1->4)-D-Glc-alpha-1-diphospho-ditrans,octacis-undecaprenol

86233. R88706
   Mannitol + Verbascose <=> Stachyose + Melibiitol

86234. R89302
   Polysaccharide + Raffinose <=> Cellobiose + Stachyose

86235. R89304
   Polysaccharide + Stachyose <=> Cellobiose + Verbascose

86236. R78731
   Cellobiose + 2-(alpha-D-Galactosyl)-sn-glycerol 3-phosphate <=> sn-Glycerol 3-phosphate + Panose

86237. R78751
   Cellobiose + 1,2-D-Glucosyl-5-D-(galactosyloxy)-L-lysine-procollagen <=> Panose + 5-(D-Galactosyloxy)-L-lysine-procollagen

86238. R78750
   Cellobiose + 1,2-D-Glucosyl-5-D-(galactosyloxy)-L-lysine-procollagen <=> Galactomannan + 5-(D-Galactosyloxy)-L-lysine-procollagen

86239. R83718
   Pyridoxine + 1,2-D-Glucosyl-5-D-(galactosyloxy)-L-lysine-procollagen <=> 5'-O-beta-D-Glucosylpyridoxine + 5-(D-Galactosyloxy)-L-lysine-procollagen

86240. R83641
   Pyridoxine + alpha-D-Mannosyl-1,6-(N-acetyl-beta-D-glucosaminyl-1,2-alpha-D-mannosyl-1,3)-beta-D-mannosyl-R <=> 5'-O-beta-D-Glucosylpyridoxine + N-Acetyl-beta-D-glucosaminyl-1,2-alpha-D-mannosyl-1,3-(R1)-beta-D-mannosyl-R2

86241. R83643
   Pyridoxine + beta-D-Galactosyl-(1->4)-N-acetyl-beta-D-glucosaminyl-(1->3)-beta-D-galactosyl-(1->4)-beta-D-glucosyl-(1<->1)-ceramide <=> 5'-O-beta-D-Glucosylpyridoxine + N-Acetyl-beta-D-glucosaminyl-(1->3)-beta-D-galactosyl-(1->4)-beta-D-glucosyl-(1<->1)-ceramide

86242. R83648
   Pyridoxine + 6-alpha-Maltosylglucose <=> Isomaltose + 5'-O-beta-D-Glucosylpyridoxine

86243. R84913
   Ethanolamine phosphate + Digalactosyl-diacylglycerol <=> Isomaltose + Phosphatidylethanolamine

86244. R85063
   all-trans-Undecaprenyl phosphate + Isomaltotriose <=> Isomaltose + beta-D-Glucosyl-1-phosphoundecaprenol

86245. R87648
   Zeatin + Galactogen <=> Isomaltose + O-beta-D-Glucosylzeatin

86246. R87663
   Zeatin + Galactomannan <=> Isomaltose + O-beta-D-Glucosylzeatin

86247. R87682
   Zeatin + Isomaltotriose <=> Isomaltose + O-beta-D-Glucosylzeatin

86248. R87692
   Zeatin + 6-alpha-Maltosylglucose <=> Isomaltose + O-beta-D-Glucosylzeatin

86249. R88518
   Mannitol + Galactogen <=> Isomaltose + Melibiitol

86250. R88565
   Mannitol + Galactomannan <=> Isomaltose + Melibiitol

86251. R88619
   Mannitol + 6-alpha-Maltosylglucose <=> Isomaltose + Melibiitol

86252. R89375
   Polysaccharide + Galactogen <=> Glycogen + Isomaltose

86253. R83853
   Amylopectin + Verbascoside <=> Glycogen + Echinacoside

86254. R83854
   Amylopectin + Patrinoside <=> Glycogen + Kanokoside D

86255. R88444
   Mannitol + Kanokoside D <=> Melibiitol + Patrinoside

86256. R88428
   Mannitol + Gal-alpha1->3Gal-beta1->4Glc-beta1->1'Cer <=> beta-D-Galactosyl-(1->4)-beta-D-glucosyl-(1<->1)-ceramide + Melibiitol

86257. R85138
   all-trans-Undecaprenyl phosphate + alpha-D-Galactosyl-(1->4)-beta-D-galactosyl-(1->4)-beta-D-glucosyl-(1<->1)-ceramide <=> beta-D-Galactosyl-(1->4)-beta-D-glucosyl-(1<->1)-ceramide + beta-D-Glucosyl-1-phosphoundecaprenol